One subsystem of SRR22360825_bin.2 (ParkinsonLab/Chicken_microbiome), a genome-scale metabolic model of an organism or community that the file does not name: 4 reactions and 2 genes.

1. N-Acetyl-D-glucosamine-6-phosphate amidohydrolase, EC 3.5.1.25, 3.5.1.80
   H2O + N-Acetyl-D-glucosamine 6-phosphate → Acetate + D-Glucosamine phosphate  (cytosol)
   Genes: k141_143886_1330_311
   KEGG R02059; MetaNetX MNXR95528

2. N-Acetyl-D-galactosamine 6-phosphate amidohydrolase, EC 3.5.1.25, 3.5.1.80
   H2O + N-Acetyl-D-galactosamine 6-phosphate ⇌ Acetate + D-Galactosamine 6-phosphate  (cytosol)
   Genes: k141_143886_1330_311
   KEGG R05168; MetaNetX MNXR109369

3. D-glucosamine-6-phosphate aminohydrolase (ketol isomerizing), EC 3.5.99.6, 5.3.1.10
   H2O + D-Glucosamine phosphate → NH3 + D-fructose-6-phosphate  (cytosol)
   Genes: k141_143886_2204_1485
   KEGG R00765; MetaNetX MNXR99905

4. D-glucosamine-6-phosphate aminohydrolase (ketol isomerizing), EC 3.5.99.6, 5.3.1.10
   H2O + D-Glucosamine phosphate → NH3 + 6-O-phosphonato-beta-D-fructofuranose  (cytosol)
   Genes: k141_143886_2204_1485

Subsystem: N-acetylglucosamine degradation I